Cardiolipin Biosynthesis CL(a-13:0/i-20:0/i-16:0/i-24:0) (SMP0048030, PW048936)

Organism: Homo sapiens
Category: Disease

Summary:
Cardiolipin (CL) is an important component of the inner mitochondrial membrane where it constitutes about 20% of the total lipid composition. It is essential for the optimal function of numerous enzymes that are involved in mitochondrial energy metabolism. (Wikipedia) Cardiolipin biosynthesis occurs mainly in the mitochondria, but there also exists an alternative synthesis route for CDP-diacylglycerol that takes place in the endoplasmic reticulum. This second route may supplement this pathway. All membrane-localized enzymes are coloured dark green in the image. First, dihydroxyacetone phosphate (or glycerone phosphate) from glycolysis is used by the cytosolic enzyme glycerol-3-phosphate dehydrogenase [NAD(+)] to synthesize sn-glycerol 3-phosphate. Second, the mitochondrial outer membrane enzyme glycerol-3-phosphate acyltransferase esterifies an acyl-group to the sn-1 position of sn-glycerol 3-phosphate to form 1-acyl-sn-glycerol 3-phosphate (lysophosphatidic acid or LPA). Third, the enzyme 1-acyl-sn-glycerol-3-phosphate acyltransferase converts LPA into phosphatidic acid (PA or 1,2-diacyl-sn-glycerol 3-phosphate) by esterifying an acyl-group to the sn-2 position of the glycerol backbone. PA is then transferred to the inner mitochondrial membrane to continue cardiolipin synthesis. Fourth, magnesium-dependent phosphatidate cytidylyltransferase catalyzes the conversion of PA into CDP-diacylglycerol. Fifth, CDP-diacylglycerol--glycerol-3-phosphate 3-phosphatidyltransferase synthesizes phosphatidylglycerophosphate (PGP). Sixth, phosphatidylglycerophosphatase and protein-tyrosine phosphatase dephosphorylates PGP to form phosphatidylglycerol (PG). Last, cardiolipin synthase catalyzes the synthesis of cardiolipin by transferring a phosphatidyl group from a second CDP-diacylglycerol to PG. It requires a divalent metal cation cofactor. Newly synthesized cardiolipins undergo remodeling, a process carried out by the enzyme tafazzin. A mutated tafazzin gene disrupts this post-synthetic remodeling and causes Barth syndrome (BTHS), an X-linked human disease (PMID: 16973164). BTHS patients seem to lack acyl specificity and consequently, many potential cardiolipin species can exist (PMID: 16226238).

Proteins:
Phosphatidate cytidylyltransferase 2 (CDS2, O95674); Cardiolipin synthase (CRLS1, Q9UJA2); CDP-diacylglycerol--glycerol-3-phosphate 3-phosphatidyltransferase, mitochondrial (PGS1, Q32NB8); Glycerol-3-phosphate acyltransferase 1, mitochondrial (GPAM, Q9HCL2); Glycerol-3-phosphate dehydrogenase [NAD(+)], cytoplasmic (GPD1, P21695); Phosphatidylglycerophosphatase and protein-tyrosine phosphatase 1 (PTPMT1, Q8WUK0); 1-acyl-sn-glycerol-3-phosphate acyltransferase epsilon (AGPAT5, Q9NUQ2)

Metabolites:
Anteisotridecanoyl-CoA; CDP-DG(a-13:0/i-20:0); CDP-DG(i-16:0/i-24:0); CL(a-13:0/i-20:0/i-16:0/i-24:0); Coenzyme A; Cytidine monophosphate; Cytidine triphosphate; Dihydroxyacetone phosphate; Glycerol 3-phosphate; Hydrogen Ion; Isoeicosanoyl-CoA; LPA(a-13:0/0:0); NAD; NADH; PA(a-13:0/i-20:0); PG(a-13:0/i-20:0); PGP(a-13:0/i-20:0); Phosphate; Pyrophosphate; Water

Reactions:
1. NADH + Dihydroxyacetone phosphate + Hydrogen Ion => NAD + Glycerol 3-phosphate; enzyme: Glycerol-3-phosphate dehydrogenase [NAD(+)], cytoplasmic (GPD1)
2. Anteisotridecanoyl-CoA + Glycerol 3-phosphate => Coenzyme A + LPA(a-13:0/0:0); enzyme: Glycerol-3-phosphate acyltransferase 1, mitochondrial (GPAM)
3. LPA(a-13:0/0:0) + Isoeicosanoyl-CoA => Coenzyme A + PA(a-13:0/i-20:0); enzyme: 1-acyl-sn-glycerol-3-phosphate acyltransferase epsilon (AGPAT5)
4. Cytidine triphosphate + PA(a-13:0/i-20:0) => CDP-DG(a-13:0/i-20:0) + Pyrophosphate; enzyme: Phosphatidate cytidylyltransferase 2 (CDS2); EC 2.7.7.41
5. CDP-DG(a-13:0/i-20:0) + Glycerol 3-phosphate => Cytidine monophosphate + PGP(a-13:0/i-20:0); enzyme: CDP-diacylglycerol--glycerol-3-phosphate 3-phosphatidyltransferase, mitochondrial (PGS1); EC 2.7.8.5
6. Water + PGP(a-13:0/i-20:0) => PG(a-13:0/i-20:0) + Phosphate; enzyme: Phosphatidylglycerophosphatase and protein-tyrosine phosphatase 1 (PTPMT1)
7. PG(a-13:0/i-20:0) + CDP-DG(i-16:0/i-24:0) => Cytidine monophosphate + CL(a-13:0/i-20:0/i-16:0/i-24:0); enzyme: Cardiolipin synthase (CRLS1)

Linked pathways:
Glycolysis via Dihydroxyacetone phosphate

References:
PMID 16678169, PMID 21173190, PMID 22409430, PMID 18238778, PMID 16460752, PMID 24549054, PMID 7772607, PMID 14702039, PMID 17974005